One subsystem of Gut microbiome atlas model msp_0714c, a genome-scale metabolic model of Selenomonas bovis (metagenomic species pangenome msp_0714c): 16 reactions.
The model file names no subsystems; reactions are grouped by the subsystem or pathway that their identifiers have in BiGG, VMH, KEGG or MetaCyc, so a group may be only a fragment of its pathway.

1. Urea:carbon-dioxide ligase (ADP-forming), EC 6.3.4.6
   ATP + Urea + H2CO3 => ADP + Phosphate + H+ + Allophanate  (cytosol)

2. Urea-1-carboxylate amidohydrolase, EC 3.5.1.54
   H2O + 3 H+ + Allophanate => 2 CO2 + 2 NH3  (cytosol)

3. L-Proline racemase, EC 5.1.1.4
   L-Proline <=> D-Proline  (cytosol)

4. 5-Aminopentanoate:lipoate oxidoreductase (cyclizing), EC 1.4.1.12, 1.21.4.1
   H+ + D-Proline + Dihydrolipoate => 5-Aminopentanoate + Lipoate  (cytosol)

5. N2-Acetyl-L-ornithine:2-oxoglutarate aminotransferase, EC 2.6.1.11
   2-Oxoglutarate + N-Acetylornithine <=> L-Glutamate + 2-Acetamido-5-oxopentanoate  (cytosol)

6. Acetyl-CoA:L-glutamate N-acetyltransferase, EC 2.3.1.1
   Acetyl-CoA + L-Glutamate => CoA + H+ + N-Acetyl-L-glutamate  (cytosol)

7. N2-Acetyl-L-ornithine:L-glutamate N-acetyltransferase, EC 2.3.1.35
   L-Glutamate + N-Acetylornithine <=> Ornithine + N-Acetyl-L-glutamate  (cytosol)

8. L-Ornithine carboxy-lyase, EC 4.1.1.17
   Ornithine + H+ => CO2 + Putrescine  (cytosol)

9. Acetyl-CoA:alkane-alpha,omega-diamine N-acetyltransferase, EC 2.3.1.57
   Acetyl-CoA + Putrescine => CoA + H+ + N-Acetylputrescine  (cytosol)

10. Carbamoyl-phosphate:L-ornithine carbamoyltransferase, EC 2.1.3.3
   Ornithine + Carbamoylphosphate => Phosphate + 2 H+ + Citrulline  (cytosol)

11. ATP:N-acetyl-L-glutamate 5-phosphotransferase, EC 2.7.2.8
   ATP + H+ + N-Acetyl-L-glutamate <=> ADP + n-acetylglutamyl-phosphate  (cytosol)

12. N-Acetyl-L-glutamate-5-semialdehyde:NADP+ 5-oxidoreductase, EC 1.2.1.38
   NADP + Phosphate + 2-Acetamido-5-oxopentanoate <=> NADPH + n-acetylglutamyl-phosphate  (cytosol)

13. N-Methylimidazolidine-2,4-dione amidohydrolase (ATP-hydrolysing), EC 3.5.2.14
   2 H2O + ATP + N-Methylhydantoin => ADP + Phosphate + 2 H+ + N-Carbamoylsarcosine  (cytosol)

14. L-Glutamate-5-semialdehyde:NADP+ 5-oxidoreductase (phosphorylationg), EC 1.2.1.41
   NADP + Phosphate + L-Glutamate5-semialdehyde <=> NADPH + L-Glutamyl 5-phosphate  (cytosol)

15. trans-L-3-Hydroxyproline hydro-lyase, EC 4.2.1.77
   trans-L-3-Hydroxyproline => H2O + 1-Pyrroline-2-carboxylate  (cytosol)

16. L-arginine:pyruvate aminotransferase, EC 2.6.1.84
   Pyruvate + L-Arginine <=> L-Alanine + 2-Oxo-5-guanidinopentanoate  (cytosol)

Subsystem: Arginine and proline metabolism